One subsystem of Generic genome-scale metabolic model of Homo sapiens (QuantitativeBiology/ai-hackathon-humangem), a genome-scale metabolic model of Homo sapiens: 38 reactions and 9 genes.

1. medium-chain acyl-CoA dehydrogenase (palmitoleoyl-CoA), EC 1.3.8.7, 1.3.8.8, 1.3.8.9, 1.3.3.6
   FAD + palmitoleoyl-CoA ⇌ FADH2 + trans,cis-hexadeca-2,9-dienoyl-CoA  (peroxisome)
   Genes: ACOX3 or ACOX1
   Evidence: PMID 1047780, 11135616, 8973539

2. enoyl-CoA hydratase (trans,cis-hexadeca-2,9-dienoyl-CoA), EC 4.2.1.17
   H2O + trans,cis-hexadeca-2,9-dienoyl-CoA → (S)-3-hydroxypalmitoleoyl-CoA  (peroxisome)
   Genes: HADHA and EHHADH and ECI1 and ECI2
   Evidence: PMID 9920399, 10407780, 9568246, 7923814

3. 3-hydroxyacyl-CoA dehydrogenase ((S)-3-hydroxypalmitoleoyl-CoA), EC 1.1.1.35, 1.1.1.211
   (S)-3-hydroxypalmitoleoyl-CoA + NAD+ → 3-oxopalmitoleoyl-CoA + H+ + NADH  (peroxisome)
   Genes: ACAA1 and EHHADH and HSD17B4
   Evidence: PMID 7923814, 8319713, 11427448, 9920399

4. acetyl-CoA C-acyltransferase (3-oxopalmitoleoyl-CoA), EC 2.3.1.16
   3-oxopalmitoleoyl-CoA + CoA → (7Z)-tetradecenoyl-CoA + acetyl-CoA  (peroxisome)
   Genes: ACAA1 and MYO5B
   Evidence: PMID 7923814, 9920399, 9568246

5. medium-chain acyl-CoA dehydrogenase ((7Z)-tetradecenoyl-CoA), EC 1.3.8.7, 1.3.8.8, 1.3.8.9, 1.3.3.6
   (7Z)-tetradecenoyl-CoA + FAD ⇌ FADH2 + trans,cis-myristo-2,7-dienoyl-CoA  (peroxisome)
   Genes: ACOX3 or ACOX1
   Evidence: PMID 1047780, 11135616, 8973539

6. enoyl-CoA hydratase (trans,cis-myristo-2,7-dienoyl-CoA), EC 4.2.1.17
   H2O + trans,cis-myristo-2,7-dienoyl-CoA → cis-(3S)-hydroxytetradec-7-enoyl-CoA  (peroxisome)
   Genes: HADHA and EHHADH and ECI1 and ECI2
   Evidence: PMID 9568246, 7923814, 9920399, 10407780

7. 3-hydroxyacyl-CoA dehydrogenase (cis-(3S)-hydroxytetradec-7-enoyl-CoA), EC 1.1.1.35, 1.1.1.211
   cis-(3S)-hydroxytetradec-7-enoyl-CoA + NAD+ → 3-oxomyrist-7-enoyl-CoA + H+ + NADH  (peroxisome)
   Genes: ACAA1 and EHHADH and HSD17B4
   Evidence: PMID 8319713, 11427448, 9920399, 7923814

8. acetyl-CoA C-acyltransferase (3-oxomyrist-7-enoyl-CoA), EC 2.3.1.16
   3-oxomyrist-7-enoyl-CoA + CoA → (5Z)-dodecenoyl-CoA + acetyl-CoA  (peroxisome)
   Genes: ACAA1 and MYO5B
   Evidence: PMID 9920399, 9568246, 7923814

9. Delta(3)-Delta(2)-enoyl-CoA isomerase ((2E)-dodecenoyl-CoA), EC 5.3.3.8
   (2E)-dodecenoyl-CoA ⇌ (5Z)-dodecenoyl-CoA  (peroxisome)
   Genes: HADHA and EHHADH and ECI1 and ECI2

10. acyl-CoA oxidase (hexacosenoyl-CoA), EC 1.3.3.6
   FAD + hexacosenoyl-CoA → FADH2 + trans,cis-2,17-hexacosadienoyl-CoA  (peroxisome)
   Genes: ACOX3 or ACOX1

11. enoyl-CoA hydratase (trans,cis-2,17-hexacosadienoyl-CoA), EC 4.2.1.17
   H2O + trans,cis-2,17-hexacosadienoyl-CoA → 3(S)-hydroxy-hexacosenoyl-CoA  (peroxisome)
   Genes: HADHA and EHHADH and ECI1 and ECI2

12. 3-hydroxyacyl-CoA dehydrogenase (3(S)-hydroxy-hexacosenoyl-CoA), EC 1.1.1.35, 1.1.1.211
   3(S)-hydroxy-hexacosenoyl-CoA + NAD+ → 3-oxo-hexacosenoyl-CoA + H+ + NADH  (peroxisome)
   Genes: ACAA1 and EHHADH and HSD17B4

13. acetyl-CoA C-acyltransferase (3-oxo-hexacosenoyl-CoA), EC 2.3.1.16
   3-oxo-hexacosenoyl-CoA + CoA → (15Z)-tetracosenoyl-CoA + acetyl-CoA  (peroxisome)
   Genes: ACAA1 and MYO5B

14. acyl-CoA oxidase ((15Z)-tetracosenoyl-CoA), EC 1.3.3.6
   (15Z)-tetracosenoyl-CoA + FAD → FADH2 + trans,cis-2,15-tetracosadienoyl-CoA  (peroxisome)
   Genes: ACOX3 or ACOX1

15. enoyl-CoA hydratase (trans,cis-2,15-tetracosadienoyl-CoA), EC 4.2.1.17
   H2O + trans,cis-2,15-tetracosadienoyl-CoA → 3(S)-hydroxy-cis-15-tetracosaenoyl-CoA  (peroxisome)
   Genes: HADHA and EHHADH and ECI1 and ECI2

16. 3-hydroxyacyl-CoA dehydrogenase (3(S)-hydroxy-cis-15-tetracosaenoyl-CoA), EC 1.1.1.35, 1.1.1.211
   3(S)-hydroxy-cis-15-tetracosaenoyl-CoA + NAD+ → 3-oxo-cis-15-tetracosaenoyl-CoA + H+ + NADH  (peroxisome)
   Genes: ACAA1 and EHHADH and HSD17B4

17. acetyl-CoA C-acyltransferase (3-oxo-cis-15-tetracosaenoyl-CoA), EC 2.3.1.16
   3-oxo-cis-15-tetracosaenoyl-CoA + CoA → (13Z)-docosenoyl-CoA + acetyl-CoA  (peroxisome)
   Genes: ACAA1 and MYO5B

18. acyl-CoA oxidase ((13Z)-docosenoyl-CoA), EC 1.3.3.6
   (13Z)-docosenoyl-CoA + FAD → FADH2 + trans,cis-2,13-docosadienoyl-CoA  (peroxisome)
   Genes: ACOX3 or ACOX1

19. enoyl-CoA hydratase (trans,cis-2,13-docosadienoyl-CoA), EC 4.2.1.17
   H2O + trans,cis-2,13-docosadienoyl-CoA → 3(S)-hydroxy-13-cis-docosenoyl-CoA  (peroxisome)
   Genes: HADHA and EHHADH and ECI1 and ECI2

20. 3-hydroxyacyl-CoA dehydrogenase (3(S)-hydroxy-13-cis-docosenoyl-CoA), EC 1.1.1.35, 1.1.1.211
   3(S)-hydroxy-13-cis-docosenoyl-CoA + NAD+ → 3-oxo-13cis-docosenoyl-CoA + H+ + NADH  (peroxisome)
   Genes: ACAA1 and EHHADH and HSD17B4

21. acetyl-CoA C-acyltransferase (3-oxo-13cis-docosenoyl-CoA), EC 2.3.1.16
   3-oxo-13cis-docosenoyl-CoA + CoA → (11Z)-eicosenoyl-CoA + acetyl-CoA  (peroxisome)
   Genes: ACAA1 and MYO5B

22. acyl-CoA oxidase ((11Z)-eicosenoyl-CoA), EC 1.3.3.6
   (11Z)-eicosenoyl-CoA + FAD → FADH2 + trans,cis-2,11-eicosadienoyl-CoA  (peroxisome)
   Genes: ACOX3 or ACOX1

23. enoyl-CoA hydratase (trans,cis-2,11-eicosadienoyl-CoA), EC 4.2.1.17
   H2O + trans,cis-2,11-eicosadienoyl-CoA → 3(S)-hydroxy-11-cis-eicosenoyl-CoA  (peroxisome)
   Genes: HADHA and EHHADH and ECI1 and ECI2

24. 3-hydroxyacyl-CoA dehydrogenase (3(S)-hydroxy-11-cis-eicosenoyl-CoA), EC 1.1.1.35, 1.1.1.211
   3(S)-hydroxy-11-cis-eicosenoyl-CoA + NAD+ → 3-oxo-11-cis-eicosenoyl-CoA + H+ + NADH  (peroxisome)
   Genes: ACAA1 and EHHADH and HSD17B4

25. acetyl-CoA C-acyltransferase (3-oxo-11-cis-eicosenoyl-CoA), EC 2.3.1.16
   3-oxo-11-cis-eicosenoyl-CoA + CoA → acetyl-CoA + oleoyl-CoA  (peroxisome)
   Genes: ACAA1 and MYO5B

26. acyl-CoA oxidase (oleoyl-CoA), EC 1.3.3.6
   FAD + oleoyl-CoA → FADH2 + trans,cis-octadeca-2,9-dienoyl-CoA  (peroxisome)
   Genes: ACOX3 or ACOX1

27. enoyl-CoA hydratase (trans,cis-octadeca-2,9-dienoyl-CoA), EC 4.2.1.17
   H2O + trans,cis-octadeca-2,9-dienoyl-CoA → (S)-3-hydroxyoleyleoyl-CoA  (peroxisome)
   Genes: HADHA and EHHADH and ECI1 and ECI2

28. 3-hydroxyacyl-CoA dehydrogenase ((S)-3-hydroxyoleyleoyl-CoA), EC 1.1.1.35, 1.1.1.211
   (S)-3-hydroxyoleyleoyl-CoA + NAD+ → 3-oxooleoyl-CoA + H+ + NADH  (peroxisome)
   Genes: ACAA1 and EHHADH and HSD17B4

29. acetyl-CoA C-acyltransferase (3-oxooleoyl-CoA), EC 2.3.1.16
   3-oxooleoyl-CoA + CoA → 7-hexadecenoyl-CoA + acetyl-CoA  (peroxisome)
   Genes: ACAA1 and MYO5B

30. acyl-CoA oxidase (7-hexadecenoyl-CoA), EC 1.3.3.6
   7-hexadecenoyl-CoA + FAD → FADH2 + trans,cis-hexadeca-2,7-dienoyl-CoA  (peroxisome)
   Genes: ACOX3 or ACOX1
   Evidence: PMID 1047780, 8973539, 11135616

31. enoyl-CoA hydratase (trans,cis-hexadeca-2,7-dienoyl-CoA), EC 4.2.1.17
   H2O + trans,cis-hexadeca-2,7-dienoyl-CoA → (S)-3-hydroxy-7-hexadecenoyl-CoA  (peroxisome)
   Genes: HADHA and EHHADH and ECI1 and ECI2
   Evidence: PMID 9920399, 10407780, 9568246, 7923814

32. 3-hydroxyacyl-CoA dehydrogenase ((S)-3-hydroxy-7-hexadecenoyl-CoA), EC 1.1.1.35, 1.1.1.211
   (S)-3-hydroxy-7-hexadecenoyl-CoA + NAD+ → 3-oxo-7-hexadecenoyl-CoA + H+ + NADH  (peroxisome)
   Genes: ACAA1 and EHHADH and HSD17B4
   Evidence: PMID 7923814, 8319713, 11427448, 9920399

33. acetyl-CoA C-acyltransferase (3-oxo-7-hexadecenoyl-CoA), EC 2.3.1.16
   3-oxo-7-hexadecenoyl-CoA + CoA → 5-tetradecenoyl-CoA + acetyl-CoA  (peroxisome)
   Genes: ACAA1 and MYO5B
   Evidence: PMID 7923814, 9920399, 9568246

34. acyl-CoA oxidase (5-tetradecenoyl-CoA), EC 1.3.3.6
   5-tetradecenoyl-CoA + FAD → FADH2 + trans,cis-myristo-2,5-dienoyl-CoA  (peroxisome)
   Genes: ACOX3 or ACOX1
   Evidence: PMID 1047780, 8973539, 11135616

35. enoyl-CoA hydratase (trans,cis-myristo-2,5-dienoyl-CoA), EC 4.2.1.17
   H2O + trans,cis-myristo-2,5-dienoyl-CoA → cis-(3S)-hydroxytetradec-5-enoyl-CoA  (peroxisome)
   Genes: HADHA and EHHADH and ECI1 and ECI2
   Evidence: PMID 9568246, 7923814, 9920399, 10407780

36. 3-hydroxyacyl-CoA dehydrogenase (cis-(3S)-hydroxytetradec-5-enoyl-CoA), EC 1.1.1.35, 1.1.1.211
   cis-(3S)-hydroxytetradec-5-enoyl-CoA + NAD+ → 3-oxomyrist-5-enoyl-CoA + H+ + NADH  (peroxisome)
   Genes: ACAA1 and EHHADH and HSD17B4
   Evidence: PMID 8319713, 11427448, 9920399, 7923814

37. acetyl-CoA C-acyltransferase (3-oxomyrist-5-enoyl-CoA), EC 2.3.1.16
   3-oxomyrist-5-enoyl-CoA + CoA → (3Z)-dodecenoyl-CoA + acetyl-CoA  (peroxisome)
   Genes: ACAA1 and MYO5B
   Evidence: PMID 9920399, 9568246, 7923814

38. 3-cis-Dodecenoyl-CoA delta3-cis-delta2-trans-isomerase, EC 5.3.3.8
   (2E)-dodecenoyl-CoA ⇌ (3Z)-dodecenoyl-CoA  (peroxisome)
   Genes: HADHA and EHHADH and ECI1 and ECI2
   Evidence: PMID 8486162

Genes: ACOX3, ACOX1, HADHA, EHHADH, ECI1, ECI2, ACAA1, HSD17B4, MYO5B

Subsystem: Beta oxidation of unsaturated fatty acids (n-9) (peroxisomal)